A KEGG organism pathway
Organism: Peribacillus sp. R9-11 (Prokaryotes > Bacteria > Bacilli > Peribacillus)
Projected from a reference pathway through KEGG orthologs, so not all of it need apply to this organism.

## Reaction sequence 1
Step 1: ADP => dADP. dADP + Thioredoxin disulfide + H2O <=> Thioredoxin + ADP (R02017, EC 1.17.4.1). Catalysed by ribonucleoside-diphosphate reductase alpha chain: RE409_05650, RE409_18760; ribonucleoside-diphosphate reductase beta chain: RE409_05645, RE409_15630.
Step 2: dADP <=> dATP. ATP + dADP <=> ADP + dATP (R01137, EC 2.7.4.6). Catalysed by nucleoside-diphosphate kinase: ndk (RE409_17935).
Step 3: New starting compound: GDP => dGDP. dGDP + Thioredoxin disulfide + H2O <=> GDP + Thioredoxin (R02019, EC 1.17.4.1). Catalysed by ribonucleoside-diphosphate reductase alpha chain: RE409_05650, RE409_18760; ribonucleoside-diphosphate reductase beta chain: RE409_05645, RE409_15630.
Step 4: dGDP <=> dGTP. ATP + dGDP <=> ADP + dGTP (R01857, EC 2.7.4.6). Catalysed by nucleoside-diphosphate kinase: ndk.
Step 5: New starting compound: CDP => dCDP. dCDP + Thioredoxin disulfide + H2O <=> Thioredoxin + CDP (R02024, EC 1.17.4.1). Catalysed by ribonucleoside-diphosphate reductase alpha chain: RE409_05650, RE409_18760; ribonucleoside-diphosphate reductase beta chain: RE409_05645, RE409_15630.
Step 6: dCDP <=> dCTP. ATP + dCDP <=> ADP + dCTP (R02326, EC 2.7.4.6). Catalysed by nucleoside-diphosphate kinase: ndk.
Step 7: New starting compound: UDP <=> dUDP. dUDP + Thioredoxin disulfide + H2O <=> Thioredoxin + UDP (R02018, EC 1.17.4.1). Catalysed by ribonucleoside-diphosphate reductase alpha chain: RE409_05650, RE409_18760; ribonucleoside-diphosphate reductase beta chain: RE409_05645, RE409_15630.
Step 8: dUDP <=> dUTP. ATP + dUDP <=> ADP + dUTP (R02331, EC 2.7.4.6). Catalysed by nucleoside-diphosphate kinase: ndk.

## Reaction sequence 2
Step 1: UDP <=> dUDP. Reaction R02018 (RE409_05650, RE409_18760, RE409_05645, RE409_15630), as in step 7 of reaction sequence 1.
Step 2: dUDP <=> dUTP. Reaction R02331 (ndk), as in step 8 of reaction sequence 1.
Step 3: dUTP => dUMP. dUTP + H2O <=> dUMP + Diphosphate (R02100, EC 3.6.1.23). Catalysed by dUTP diphosphatase: dut (RE409_09735).
Step 4: dUMP => dTMP. dUMP + 5,10-Methylenetetrahydrofolate <=> Dihydrofolate + dTMP (R02101, EC 2.1.1.45). Catalysed by thymidylate synthase: RE409_16850.
Step 5: dTMP => dTDP. ATP + dTMP <=> ADP + dTDP (R02094, EC 2.7.4.9). Catalysed by dTMP kinase: tmk (RE409_00185).
Step 6: dTDP <=> dTTP. ATP + dTDP <=> ADP + dTTP (R02093, EC 2.7.4.6). Catalysed by nucleoside-diphosphate kinase: ndk.

## Reaction sequence 3
Step 1: IMP => Xanthosine 5'-phosphate. IMP + NAD+ + H2O <=> Xanthosine 5'-phosphate + NADH + H+ (R01130, EC 1.1.1.205). Catalysed by IMP dehydrogenase: guaB (RE409_00080).
Step 2: Xanthosine 5'-phosphate => GMP. ATP + Xanthosine 5'-phosphate + Ammonia <=> AMP + Diphosphate + GMP (R01230, EC 6.3.5.2). Catalysed by GMP synthase (glutamine-hydrolysing): guaA (RE409_01890). Alternatively: ATP + Xanthosine 5'-phosphate + L-Glutamine + H2O <=> AMP + Diphosphate + GMP + L-Glutamate (R01231, EC 6.3.5.2). Catalysed by GMP synthase (glutamine-hydrolysing): guaA.
Step 3: GMP <=> GDP. ATP + GMP <=> ADP + GDP (R00332, EC 2.7.4.8). Catalysed by guanylate kinase: gmk (RE409_08475).
Step 4: GDP <=> GTP. ATP + GDP <=> ADP + GTP (R00330, EC 2.7.4.6). Catalysed by nucleoside-diphosphate kinase: ndk.

## Reaction sequence 4
Step 1: UMP <=> UDP. ATP + UMP <=> ADP + UDP (R00158, EC 2.7.4.22). Catalysed by uridylate kinase: pyrH (RE409_08945).
Step 2: UDP <=> UTP. ATP + UDP <=> ADP + UTP (R00156, EC 2.7.4.6). Catalysed by nucleoside-diphosphate kinase: ndk.
Step 3: UTP => CTP. ATP + UTP + Ammonia <=> ADP + Orthophosphate + CTP (R00571, EC 6.3.4.2). Catalysed by CTP synthase: RE409_26775. Alternatively: ATP + UTP + L-Glutamine + H2O <=> ADP + Orthophosphate + CTP + L-Glutamate (R00573, EC 6.3.4.2). Catalysed by CTP synthase: RE409_26775.
Step 4: CTP <=> CDP. ATP + CDP <=> ADP + CTP (R00570, EC 2.7.4.6). Catalysed by nucleoside-diphosphate kinase: ndk.

## Reaction sequence 5
Step 1: IMP => N6-(1,2-Dicarboxyethyl)-AMP. GTP + IMP + L-Aspartate <=> GDP + Orthophosphate + N6-(1,2-Dicarboxyethyl)-AMP (R01135, EC 6.3.4.4). Catalysed by adenylosuccinate synthase: RE409_27600.
Step 2: N6-(1,2-Dicarboxyethyl)-AMP => AMP. N6-(1,2-Dicarboxyethyl)-AMP <=> Fumarate + AMP (R01083, EC 4.3.2.2). Catalysed by adenylosuccinate lyase: purB (RE409_02000).
Step 3: AMP <=> ADP. ATP + AMP <=> 2 ADP (R00127, EC 2.7.4.3). Catalysed by adenylate kinase: RE409_00815.
Step 4: ADP <=> ATP. ATP + NDP <=> ADP + Nucleoside triphosphate (R00331, EC 2.7.4.6). Catalysed by nucleoside-diphosphate kinase: ndk.

## Reaction sequence 6 (genes listed for only part of it)
Step 1: AMP => IMP. Reaction R00181. No gene is listed for this step.
Step 2: IMP => Inosine. IMP + H2O <=> Inosine + Orthophosphate (R01126, EC 3.1.3.5). Catalysed by 5'-nucleotidase: RE409_10940; 2',3'-cyclic-nucleotide 2'-phosphodiesterase / 3'-nucleotidase / 5'-nucleotidase: RE409_24965; 5'-nucleotidase / UDP-sugar diphosphatase: RE409_15760.
Step 3: From the substrate of step 1: AMP => Adenosine. AMP + H2O <=> Adenosine + Orthophosphate (R00183, EC 3.1.3.5). Catalysed by 5'-nucleotidase: RE409_10940; 2',3'-cyclic-nucleotide 2'-phosphodiesterase / 3'-nucleotidase / 5'-nucleotidase: RE409_24965; 5'-nucleotidase / UDP-sugar diphosphatase: RE409_15760.
Step 4: Adenosine => Inosine. Adenosine + H2O <=> Inosine + Ammonia (R01560, EC 3.5.4.4). Catalysed by purine-nucleoside/S-methyl-5'-thioadenosine phosphorylase / adenosine deaminase: pgeF (RE409_08360).
Step 5: Inosine <=> Hypoxanthine. Inosine + Orthophosphate <=> Hypoxanthine + alpha-D-Ribose 1-phosphate (R01863, EC 2.4.2.1). Catalysed by purine-nucleoside phosphorylase: RE409_18300; purine-nucleoside phosphorylase: deoD (RE409_16680); purine-nucleoside/S-methyl-5'-thioadenosine phosphorylase / adenosine deaminase: pgeF.
Step 6: Hypoxanthine => Xanthine. Reaction R01768 or R01769. No gene is listed for this step.
Step 7: Xanthine => Urate. Reaction R02103 or R02107. No gene is listed for this step.

## Reaction sequence 7 (genes listed for only part of it)
Step 1: GMP => Guanosine. GMP + H2O <=> Guanosine + Orthophosphate (R01227, EC 3.1.3.5). Catalysed by 5'-nucleotidase: RE409_10940; 2',3'-cyclic-nucleotide 2'-phosphodiesterase / 3'-nucleotidase / 5'-nucleotidase: RE409_24965; 5'-nucleotidase / UDP-sugar diphosphatase: RE409_15760.
Step 2: Guanosine <=> Guanine. Guanosine + Orthophosphate <=> Guanine + alpha-D-Ribose 1-phosphate (R02147, EC 2.4.2.1). Catalysed by purine-nucleoside phosphorylase: RE409_18300; purine-nucleoside phosphorylase: deoD; purine-nucleoside/S-methyl-5'-thioadenosine phosphorylase / adenosine deaminase: pgeF.
Step 3: Guanine => Xanthine. Guanine + H2O <=> Xanthine + Ammonia (R01676, EC 3.5.4.3). Catalysed by guanine deaminase: RE409_14890, RE409_15735.
Step 4: Xanthine => Urate. Reaction R02103 or R02107. No gene is listed for this step.

## Further reactions
* Adenine <=> AMP. AMP + Diphosphate <=> Adenine + 5-Phospho-alpha-D-ribose 1-diphosphate (R00190, EC 2.4.2.7). Catalysed by adenine phosphoribosyltransferase: RE409_19885.
* Adenine => Hypoxanthine. Adenine + H2O <=> Hypoxanthine + Ammonia (R01244, EC 3.5.4.2). Catalysed by adenine deaminase: RE409_02060, RE409_10660, ade (RE409_15740), RE409_23295.
* Hypoxanthine => IMP. IMP + Diphosphate <=> Hypoxanthine + 5-Phospho-alpha-D-ribose 1-diphosphate (R01132, EC 2.4.2.8). Catalysed by hypoxanthine phosphoribosyltransferase: hpt (RE409_00415).
* GMP => IMP. IMP + Ammonia + NADP+ <=> GMP + NADPH + H+ (R01134, EC 1.7.1.7). Catalysed by GMP reductase: guaC (RE409_21350).
* Deoxyguanosine => dGMP. ATP + Deoxyguanosine <=> ADP + dGMP (R01967, EC 2.7.1.113). Catalysed by deoxyguanosine kinase: RE409_00105.
* dGMP => Deoxyguanosine. dGMP + H2O <=> Deoxyguanosine + Orthophosphate (R01968, EC 3.1.3.5). Catalysed by 5'-nucleotidase: RE409_10940; 2',3'-cyclic-nucleotide 2'-phosphodiesterase / 3'-nucleotidase / 5'-nucleotidase: RE409_24965; 5'-nucleotidase / UDP-sugar diphosphatase: RE409_15760.
* Deoxyguanosine <=> Guanine. Deoxyguanosine + Orthophosphate <=> Guanine + 2-Deoxy-D-ribose 1-phosphate (R01969, EC 2.4.2.1). Catalysed by purine-nucleoside phosphorylase: RE409_18300; purine-nucleoside phosphorylase: deoD.
* Guanine => GMP. GMP + Diphosphate <=> Guanine + 5-Phospho-alpha-D-ribose 1-diphosphate (R01229, EC 2.4.2.22, 2.4.2.8). Catalysed by hypoxanthine phosphoribosyltransferase: hpt; xanthine phosphoribosyltransferase: RE409_17645.
* dGMP <=> dGDP. ATP + dGMP <=> ADP + dGDP (R02090, EC 2.7.4.8). Catalysed by guanylate kinase: gmk.
* Uracil => UMP. UMP + Diphosphate <=> Uracil + 5-Phospho-alpha-D-ribose 1-diphosphate (R00966, EC 2.4.2.9). Catalysed by uracil phosphoribosyltransferase: upp (RE409_26605); pyrimidine operon attenuation protein / uracil phosphoribosyltransferase: pyrR (RE409_08405).
* UMP => Uridine. UMP + H2O <=> Uridine + Orthophosphate (R00963, EC 3.1.3.5). Catalysed by 5'-nucleotidase: RE409_10940; 2',3'-cyclic-nucleotide 2'-phosphodiesterase / 3'-nucleotidase / 5'-nucleotidase: RE409_24965; 5'-nucleotidase / UDP-sugar diphosphatase: RE409_15760.
* Uridine => UMP. ATP + Uridine <=> ADP + UMP (R00964, EC 2.7.1.48). Catalysed by uridine kinase: udk (RE409_19410).
* Uridine => UMP. GTP + Uridine <=> GDP + UMP (R00968, EC 2.7.1.48). Catalysed by uridine kinase: udk.
* Uridine <=> Uracil. Uridine + Orthophosphate <=> Uracil + alpha-D-Ribose 1-phosphate (R01876, EC 2.4.2.2). Catalysed by pyrimidine-nucleoside phosphorylase: RE409_18295.
* CMP => Cytidine. CMP + H2O <=> Cytidine + Orthophosphate (R00511, EC 3.1.3.5). Catalysed by 5'-nucleotidase: RE409_10940; 2',3'-cyclic-nucleotide 2'-phosphodiesterase / 3'-nucleotidase / 5'-nucleotidase: RE409_24965; 5'-nucleotidase / UDP-sugar diphosphatase: RE409_15760.
* Cytidine => CMP. ATP + Cytidine <=> ADP + CMP (R00513, EC 2.7.1.48). Catalysed by uridine kinase: udk.
* CMP <=> CDP. ATP + CMP <=> ADP + CDP (R00512, EC 2.7.4.25). Catalysed by CMP/dCMP kinase: cmk (RE409_18035).
* Cytidine => CMP. GTP + Cytidine <=> GDP + CMP (R00517, EC 2.7.1.48). Catalysed by uridine kinase: udk.
* Cytidine => Uridine. Cytidine + H2O <=> Uridine + Ammonia (R01878, EC 3.5.4.5). Catalysed by cytidine deaminase: RE409_19125, RE409_23535, RE409_24110.
* Cytidine <=> Cytosine. Cytidine + Orthophosphate <=> Cytosine + alpha-D-Ribose 1-phosphate (R02296, EC 2.4.2.2). Catalysed by pyrimidine-nucleoside phosphorylase: RE409_18295.
* dCMP => dUMP. dCMP + H2O <=> dUMP + Ammonia (R01663, EC 3.5.4.12). Catalysed by dCMP deaminase: RE409_19275.
* dUMP => dUDP. ATP + dUMP <=> ADP + dUDP (R02098, EC 2.7.4.9). Catalysed by dTMP kinase: tmk.
* dUMP => Deoxyuridine. dUMP + H2O <=> Deoxyuridine + Orthophosphate (R02102, EC 3.1.3.5). Catalysed by 5'-nucleotidase: RE409_10940; 2',3'-cyclic-nucleotide 2'-phosphodiesterase / 3'-nucleotidase / 5'-nucleotidase: RE409_24965; 5'-nucleotidase / UDP-sugar diphosphatase: RE409_15760.
* Deoxyuridine => dUMP. ATP + Deoxyuridine <=> ADP + dUMP (R02099, EC 2.7.1.21). Catalysed by thymidine kinase: RE409_26730.
* dCMP => Deoxycytidine. dCMP + H2O <=> Deoxycytidine + Orthophosphate (R01664, EC 3.1.3.5). Catalysed by 5'-nucleotidase: RE409_10940; 2',3'-cyclic-nucleotide 2'-phosphodiesterase / 3'-nucleotidase / 5'-nucleotidase: RE409_24965; 5'-nucleotidase / UDP-sugar diphosphatase: RE409_15760.
* Deoxycytidine => dCMP. ATP + Deoxycytidine <=> ADP + dCMP (R01666, EC 2.7.1.74). Catalysed by deoxyadenosine/deoxycytidine kinase: RE409_00100.
* dCMP <=> dCDP. ATP + dCMP <=> ADP + dCDP (R01665, EC 2.7.4.25). Catalysed by CMP/dCMP kinase: cmk.
* Deoxycytidine => Deoxyuridine. Deoxycytidine + H2O <=> Deoxyuridine + Ammonia (R02485, EC 3.5.4.5). Catalysed by cytidine deaminase: RE409_19125, RE409_23535, RE409_24110.
* dTMP => Thymidine. dTMP + H2O <=> Thymidine + Orthophosphate (R01569, EC 3.1.3.5). Catalysed by 5'-nucleotidase: RE409_10940; 2',3'-cyclic-nucleotide 2'-phosphodiesterase / 3'-nucleotidase / 5'-nucleotidase: RE409_24965; 5'-nucleotidase / UDP-sugar diphosphatase: RE409_15760.
* Thymidine => dTMP. ATP + Thymidine <=> ADP + dTMP (R01567, EC 2.7.1.21). Catalysed by thymidine kinase: RE409_26730.
* Thymidine <=> Thymine. Thymidine + Orthophosphate <=> Thymine + 2-Deoxy-D-ribose 1-phosphate (R01570, EC 2.4.2.2). Catalysed by pyrimidine-nucleoside phosphorylase: RE409_18295.
* dTTP => dTMP. dTTP + H2O <=> dTMP + Diphosphate (R11323, EC 3.6.1.-). Catalysed by nucleoside triphosphate pyrophosphatase: RE409_20090.
* Adenosine <=> Adenine. Adenosine + Orthophosphate <=> Adenine + alpha-D-Ribose 1-phosphate (R01561, EC 2.4.2.1). Catalysed by purine-nucleoside phosphorylase: RE409_18300; purine-nucleoside phosphorylase: deoD; purine-nucleoside/S-methyl-5'-thioadenosine phosphorylase / adenosine deaminase: pgeF.
* Xanthine => Xanthosine 5'-phosphate. Xanthosine 5'-phosphate + Diphosphate <=> Xanthine + 5-Phospho-alpha-D-ribose 1-diphosphate (R02142, EC 2.4.2.22, 2.4.2.8). Catalysed by hypoxanthine phosphoribosyltransferase: hpt; xanthine phosphoribosyltransferase: RE409_17645.
* Xanthosine 5'-phosphate => Xanthosine. Xanthosine 5'-phosphate + H2O <=> Xanthosine + Orthophosphate (R02719, EC 3.1.3.5). Catalysed by 5'-nucleotidase: RE409_10940; 2',3'-cyclic-nucleotide 2'-phosphodiesterase / 3'-nucleotidase / 5'-nucleotidase: RE409_24965; 5'-nucleotidase / UDP-sugar diphosphatase: RE409_15760.
* Xanthosine <=> Xanthine. Xanthosine + Orthophosphate <=> Xanthine + alpha-D-Ribose 1-phosphate (R02297, EC 2.4.2.1). Catalysed by purine-nucleoside phosphorylase: RE409_18300; purine-nucleoside phosphorylase: deoD.
* UTP => UMP. UTP + H2O <=> UMP + Diphosphate (R00662, EC 3.6.1.-). Catalysed by nucleoside triphosphate pyrophosphatase: RE409_20090.
* CTP => CMP. CTP + H2O <=> CMP + Diphosphate (R00515, EC 3.6.1.-). Catalysed by nucleoside triphosphate pyrophosphatase: RE409_20090.
* XTP => Xanthosine 5'-phosphate. XTP + H2O <=> Xanthosine 5'-phosphate + Diphosphate (R02720, EC 3.6.1.66). Catalysed by XTP/dITP diphosphohydrolase: RE409_20320.
* dIDP <=> dITP. ATP + dIDP <=> ADP + dITP (R03530, EC 2.7.4.6). Catalysed by nucleoside-diphosphate kinase: ndk.
* dITP => 2'-Deoxyinosine 5'-phosphate. dITP + H2O <=> 2'-Deoxyinosine 5'-phosphate + Diphosphate (R03531, EC 3.6.1.66). Catalysed by XTP/dITP diphosphohydrolase: RE409_20320.
* 2'-Deoxyinosine 5'-phosphate => Deoxyinosine. 2'-Deoxyinosine 5'-phosphate + H2O <=> Deoxyinosine + Orthophosphate (R12958, EC 3.1.3.5). Catalysed by 5'-nucleotidase: RE409_10940; 2',3'-cyclic-nucleotide 2'-phosphodiesterase / 3'-nucleotidase / 5'-nucleotidase: RE409_24965; 5'-nucleotidase / UDP-sugar diphosphatase: RE409_15760.
* Deoxyinosine <=> Hypoxanthine. Deoxyinosine + Orthophosphate <=> Hypoxanthine + 2-Deoxy-D-ribose 1-phosphate (R02748, EC 2.4.2.1). Catalysed by purine-nucleoside phosphorylase: RE409_18300; purine-nucleoside phosphorylase: deoD.
* XTP => XDP. XTP + H2O <=> XDP + Orthophosphate (R12589, EC 3.6.1.73). Catalysed by inosine/xanthosine triphosphatase: RE409_21115.
* ITP => IDP. ITP + H2O <=> IDP + Orthophosphate (R00719, EC 3.6.1.73). Catalysed by inosine/xanthosine triphosphatase: RE409_21115.
* IDP <=> ITP. ATP + IDP <=> ADP + ITP (R00722, EC 2.7.4.6). Catalysed by nucleoside-diphosphate kinase: ndk.
* dAMP <=> dADP. ATP + dAMP <=> ADP + dADP (R01547, EC 2.7.4.3). Catalysed by adenylate kinase: RE409_00815.
* dAMP => Deoxyadenosine. dAMP + H2O <=> Deoxyadenosine + Orthophosphate (R02088, EC 3.1.3.5). Catalysed by 5'-nucleotidase: RE409_10940; 2',3'-cyclic-nucleotide 2'-phosphodiesterase / 3'-nucleotidase / 5'-nucleotidase: RE409_24965; 5'-nucleotidase / UDP-sugar diphosphatase: RE409_15760.
* Deoxyadenosine => dAMP. ATP + Deoxyadenosine <=> ADP + dAMP (R02089, EC 2.7.1.76). Catalysed by deoxyadenosine/deoxycytidine kinase: RE409_00100.
* Deoxyadenosine <=> Adenine. Deoxyadenosine + Orthophosphate <=> Adenine + 2-Deoxy-D-ribose 1-phosphate (R02557, EC 2.4.2.1). Catalysed by purine-nucleoside phosphorylase: RE409_18300; purine-nucleoside phosphorylase: deoD.

The pathway described above: Nucleotide metabolism - Peribacillus sp. R9-11
KEGG pathway peri01232
Class: Pathway map

## Modules complete in this genome
* Adenine ribonucleotide biosynthesis, IMP => ADP,ATP (M00049)
* Guanine ribonucleotide biosynthesis, IMP => GDP,GTP (M00050)
* Pyrimidine ribonucleotide biosynthesis, UMP => UDP/UTP,CDP/CTP (M00052)
* Deoxyribonucleotide biosynthesis, ADP/GDP/CDP/UDP => dATP/dGTP/dCTP/dUTP (M00053)
* Pyrimidine deoxyribonucleotide biosynthesis, UDP => dTTP (M00938)
